Pathway: Biosynthesis of cofactors - Janibacter zhaoxuefangae G56
KEGG pathway jza01240
Organism: Janibacter zhaoxuefangae G56
Projected from a reference pathway through KEGG orthologs, so not all of it need apply to this organism.
Only part of this genome's gene assignments is listed here.
Class: Pathway map

[Reactions]
Orotate + 5-Phospho-alpha-D-ribose 1-diphosphate => Orotidine 5'-phosphate. Orotidine 5'-phosphate + Diphosphate <=> Orotate + 5-Phospho-alpha-D-ribose 1-diphosphate (R01870, EC 2.4.2.10). Catalysed by orotate phosphoribosyltransferase: pyrE (ACQBAS_12020).
D-Ribose 5-phosphate + D-Glyceraldehyde 3-phosphate + L-Glutamine => Pyridoxal phosphate. D-Ribose 5-phosphate + D-Glyceraldehyde 3-phosphate + L-Glutamine <=> Pyridoxal phosphate + L-Glutamate + 3 H2O + Orthophosphate (R10089, EC 4.3.3.6). Catalysed by pyridoxal 5'-phosphate synthase pdxS subunit: pdxS (ACQBAS_05530).
Enzyme N6-(dihydrolipoyl)lysine <=> Enzyme N6-(lipoyl)lysine. Enzyme N6-(dihydrolipoyl)lysine + NAD+ <=> Enzyme N6-(lipoyl)lysine + NADH + H+ (R07618, EC 1.8.1.4). Catalysed by dihydrolipoyl dehydrogenase: lpdA (ACQBAS_08135).
L-Methionine => S-Adenosyl-L-methionine. Orthophosphate + Diphosphate + S-Adenosyl-L-methionine <=> ATP + L-Methionine + H2O (R00177, EC 2.5.1.6). Catalysed by S-adenosylmethionine synthetase: metK (ACQBAS_06995).
